thiazole component of thiamine diphosphate biosynthesis I in an organism or community that the file does not name
Subsystem of bin_022 (David-Lee86/min-com-choc), a genome-scale metabolic model of an organism or community that the file does not name. It holds 6 reactions and 13 genes.

1. 2-iminoacetate synthase
   S-adenosyl-L-methionine + L-tyrosine + NADPH -> 2-iminoacetate + 4-methylphenol + 5'-deoxyadenosine + L-methionine + NADP+ + H+  (cytosol)

2. thiazole synthase
   1-deoxy-D-xylulose 5-phosphate + 2-iminoacetate + a thiocarboxylated-[ThiS sulfur-carrier protein] -> 2-[(2R,5Z)-2-carboxy-4-methylthiazol-5(2H)-ylidene]ethyl phosphate + 2 H2O + a [ThiS sulfur-carrier protein]  (cytosol)
   Genes: (bin_022_contig99_21154_21585_-) or (bin_022_contig99_20828_21091_-)

3. ATP:[ThiS] adenylyltransferase
   a [ThiS sulfur-carrier protein] + ATP + H+ -> a carboxy-adenylated-[ThiS sulfur-carrier protein] + diphosphate  (cytosol)

4. RXN-9788
   a [ThiI sulfur-carrier protein]-S-sulfanyl-L-cysteine + a carboxy-adenylated-[ThiS sulfur-carrier protein] + 2 a reduced ferredoxin [iron-sulfur] cluster -> a thiocarboxylated-[ThiS sulfur-carrier protein] + a [ThiI sulfur-carrier protein]-L-cysteine + AMP + 2 an oxidized ferredoxin [iron-sulfur] cluster  (cytosol)

5. cysteine:[ThiI sulfur-carrier protein]-L-cysteine sulfurtransferase desulfurase
   L-cysteine + a [ThiI sulfur-carrier protein]-L-cysteine -> L-alanine + a [ThiI sulfur-carrier protein]-S-sulfanyl-L-cysteine  (cytosol)
   Genes: (bin_022_contig3_10630_11454_+) or (bin_022_contig17_1469_2611_+) or (bin_022_contig3_11754_12533_+) or (bin_022_contig3_12647_12898_+) or (bin_022_contig111_172200_172853_-) or (bin_022_contig111_171745_172203_-) or (bin_022_contig109_5996_6985_-) or (bin_022_contig17_345_1397_+) or (bin_022_contig3_11267_11731_+)

6. 1-Deoxy-D-xylulose-5-phosphate pyruvate-lyase (carboxylating)
   H+ + pyruvate + D-glyceraldehyde 3-phosphate -> 1-deoxy-D-xylulose 5-phosphate + CO2  (cytosol)
   Genes: (bin_022_contig72_113092_113685_-) or (bin_022_contig72_113709_115076_-)